bacterial bioluminescence in an organism or community that the file does not name
Subsystem of bsubtilis (hollowjellyfish0405/GEM-Analysis-gapseq-AlphaGEM-Zebrafish), a genome-scale metabolic model of an organism or community that the file does not name. It holds 22 reactions and 3 genes.

1. Palmitoyl-CoA hydrolase (rxn00943_c0), EC 3.1.2.2
   H2O + Palmitoyl-CoA → H+ + CoA + Palmitate  (cytosol)

2. FMNH2:NAD+ oxidoreductase (rxn03974_c0), EC 1.5.1.39
   2 H+ + NADH + FMN → NAD + FMNH2  (cytosol)
   Genes: sp_P94424_P94424

3. FMNH2:NADP+ oxidoreductase (rxn03975_c0), EC 1.5.1.38
   2 H+ + NADPH + FMN → NADP + FMNH2  (cytosol)
   Genes: sp_P39605_P39605 or sp_P94424_P94424

4. Dodecanoyl-[acyl-carrier-protein] hydrolase (rxn06556_c0), EC 3.1.2.21
   H2O + Dodecanoyl-ACP → H+ + ACP + ddca  (cytosol)
   Genes: sp_O32220_O32220

5. fatty-acyl-ACP hydrolase (rxn08433_c0), EC 3.1.2.14
   H2O + Decanoyl-ACP → H+ + ACP + Decanoate  (cytosol)

6. fatty-acyl-ACP hydrolase (rxn08434_c0), EC 3.1.2.14
   H2O + Myristoyl-ACP → H+ + ACP + Myristic acid  (cytosol)

7. fatty-acyl-ACP hydrolase (rxn08438_c0), EC 3.1.2.14
   H2O + Octanoyl-ACP → H+ + ACP + octanoate  (cytosol)

8. decanoyl-CoA hydrolase (rxn08439_c0), EC 3.1.2.2
   H2O + Decanoyl-CoA → H+ + CoA + Decanoate  (cytosol)

9. lauroyl-CoA hydrolase (rxn08440_c0), EC 3.1.2.2
   H2O + Lauroyl-CoA → H+ + CoA + ddca  (cytosol)

10. myristoyl-CoA hydrolase (rxn08441_c0), EC 3.1.2.2
   H2O + Myristoyl-CoA → H+ + CoA + Myristic acid  (cytosol)

11. Stearoyl-CoA hydrolase (rxn08444_c0), EC 3.1.2.2
   H2O + strcoa → H+ + CoA + ocdca  (cytosol)

12. fatty-acyl-ACP hydrolase (rxn09456_c0), EC 3.1.2.14
   H2O + Octadecanoyl-ACP → H+ + ACP + ocdca  (cytosol)

13. Icosanoyl-CoA hydrolase (rxn11710_c0), EC 3.1.2.2
   H2O + Icosanoyl-CoA → 2 H+ + CoA + Arachidic acid  (cytosol)

14. Oleoyl-CoA hydrolase (rxn11711_c0), EC 3.1.2.2
   H2O + Oleoyl-CoA → H+ + CoA + Oleate  (cytosol)

15. Linoleoyl-CoA hydrolase (rxn11712_c0), EC 3.1.2.2
   H2O + Linoleoyl-CoA → 2 H+ + CoA + Linoleate  (cytosol)

16. rxn11713 (rxn11713_c0), EC 3.1.2.2
   H2O + alpha-Linolenoyl-CoA → 2 H+ + CoA + Linolenate  (cytosol)

17. rxn11714 (rxn11714_c0), EC 3.1.2.2
   H2O + (5Z,8Z,11Z,14Z,17Z)-Icosapentaenoyl-CoA → 2 H+ + CoA + Eicosapentaenoic acid  (cytosol)

18. rxn11715 (rxn11715_c0), EC 3.1.2.2
   H2O + (4Z,7Z,10Z,13Z,16Z,19Z)-Docosahexaenoyl-CoA → 2 H+ + CoA + Docosahexaenoic acid  (cytosol)

19. rxn11716 (rxn11716_c0), EC 3.1.2.2
   H2O + gamma-Linolenoyl-CoA → 2 H+ + CoA + Gamolenic acid  (cytosol)

20. rxn11717 (rxn11717_c0), EC 3.1.2.2
   H2O + 8,11,14-Icosatrienoyl-CoA → 2 H+ + CoA + 8,11,14-Icosatrienoate  (cytosol)

21. rxn11718 (rxn11718_c0), EC 3.1.2.2
   H2O + Arachidonyl-CoA → 2 H+ + CoA + Arachidonate  (cytosol)

22. RXN-9548 (rxn34724_c0), EC 3.1.2.14
   H2O + Stearoyl-[acyl-carrier protein] → H+ + ACP + ocdca  (cytosol)